One subsystem of ecoli (jotech/gapseq), a genome-scale metabolic model of an organism or community that the file does not name: 17 reactions and 6 genes.

1. ATP:2'-deoxy-5-hydroxymethylcytidine-5'-diphosphate phosphotransferase, EC 2.7.4.6
   ATP + 2'-Deoxy-5-hydroxymethylcytidine-5'-diphosphate ⇌ ADP + 2'-Deoxy-5-hydroxymethylcytidine-5'-triphosphate  (cytosol)
   Genes: NP_415007.1 or NP_417013.1

2. ATP:UDP phosphotransferase, EC 2.7.4.6
   ATP + UDP ⇌ ADP + UTP  (cytosol)
   Genes: NP_415007.1 or NP_417013.1

3. ATP:GDP phosphotransferase, EC 2.7.4.6
   ATP + GDP ⇌ ADP + GTP  (cytosol)
   Genes: NP_415007.1 or NP_417013.1

4. ATP:nucleoside-diphosphate phosphotransferase, EC 2.7.4.6
   ATP + NDP ⇌ ADP + NTP  (cytosol)
   Genes: NP_415007.1 or NP_417013.1

5. ATP:CDP phosphotransferase, EC 2.7.4.6
   ATP + CDP ⇌ ADP + CTP  (cytosol)
   Genes: NP_415007.1 or NP_417013.1

6. ATP:IDP phosphotransferase, EC 2.7.4.6
   ATP + IDP ⇌ ADP + ITP  (cytosol)
   Genes: NP_415007.1 or NP_417013.1

7. ATP:dTDP phosphotransferase, EC 2.7.4.6
   ATP + dTDP ⇌ ADP + TTP  (cytosol)
   Genes: NP_415007.1 or NP_417013.1

8. ATP:dIDP phosphotransferase, EC 2.7.4.6
   ATP + dIDP ⇌ ADP + dITP  (cytosol)
   Genes: NP_415007.1 or NP_417013.1

9. ATP:dADP phosphotransferase, EC 2.7.4.6
   ATP + dADP ⇌ ADP + dATP  (cytosol)
   Genes: NP_415007.1 or NP_417013.1

10. ATP:dGDP phosphotransferase, EC 2.7.4.6
   ATP + dGDP ⇌ ADP + dGTP  (cytosol)
   Genes: NP_415007.1 or NP_417013.1

11. ATP:dCDP phosphotransferase, EC 2.7.4.6
   ATP + dCDP ⇌ ADP + dCTP  (cytosol)
   Genes: NP_415007.1 or NP_417013.1

12. ATP:dUDP phosphotransferase, EC 2.7.4.6
   ATP + dUDP ⇌ ADP + dUTP  (cytosol)
   Genes: NP_415007.1 or NP_417013.1

13. 2'-Deoxyadenosine 5'-diphosphate:oxidized-thioredoxin 2'-oxidoreductase, EC 1.17.4.1
   ADP + trdrd → H2O + dADP + trdox  (cytosol)
   Genes: (NP_416737.1 or NP_417161.1) and (NP_416738.1 or NP_417162.1)

14. 2'-Deoxyribonucleoside diphosphate:oxidized-thioredoxin 2'-oxidoreductase, EC 1.17.4.1
   H2O + trdox + 2'-Deoxyribonucleoside diphosphate ⇌ trdrd + Ribonucleoside diphosphate  (cytosol)
   Genes: (NP_416737.1 or NP_417161.1) and (NP_416738.1 or NP_417162.1)

15. 2'-Deoxyguanosine 5'-diphosphate:oxidized-thioredoxin 2'-oxidoreductase, EC 1.17.4.1
   GDP + trdrd → H2O + dGDP + trdox  (cytosol)
   Genes: (NP_416737.1 or NP_417161.1) and (NP_416738.1 or NP_417162.1)

16. 2'-Deoxyuridine 5'-diphosphate:oxidized-thioredoxin 2'-oxidoreductase, EC 1.17.4.1
   UDP + trdrd → H2O + dUDP + trdox  (cytosol)
   Genes: (NP_416737.1 or NP_417161.1) and (NP_416738.1 or NP_417162.1)

17. 2'-Deoxycytidine diphosphate:oxidized-thioredoxin 2'-oxidoreductase, EC 1.17.4.1
   CDP + trdrd → H2O + dCDP + trdox  (cytosol)
   Genes: (NP_416737.1 or NP_417161.1) and (NP_416738.1 or NP_417162.1)

Subsystem: adenosine deoxyribonucleotides de novo biosynthesis